C_reinhardtii_iCre1355_auto (ankueken/network_reduction_by_balanced_complexes): Fructose and mannose metabolism
Organism: an organism or community that the file does not name
8 reactions.
The model file names no subsystems; reactions are grouped by the subsystem or pathway that their identifiers have in BiGG, VMH, KEGG or MetaCyc, so a group may be only a fragment of its pathway.

1. Alpha-D-Glucose aldose-ketose-isomerase (AGAKI_f), EC 5.3.1.7
   glc_A → Beta-D-fructose  (chloroplast)

2. Alpha-D-Glucose aldose-ketose-isomerase (AGAKI_b), EC 5.3.1.7
   Beta-D-fructose → glc_A  (chloroplast)

3. D-mannose aldose-ketose-isomerase (MAKI_b)
   Beta-D-fructose → D-Mannose  (chloroplast)

4. D-mannose aldose-ketose-isomerase (MAKI_f)
   D-Mannose → Beta-D-fructose  (chloroplast)

5. D-mannose-6-phosphate aldose-ketose-isomerase (MPAKI_f), EC 5.3.1.8
   D-Mannose 6-phosphate → Beta-D-Fructose 6-phosphate  (cytosol)

6. 6 phosphofructo 2 kinase (PFK26), EC 2.7.1.105
   ATP C10H12N5O13P3 + Beta-D-Fructose 6-phosphate → ADP C10H12N5O10P2 + D Fructose 2 6 bisphosphate C6H10O12P2 + H+  (cytosol)

7. D-Fructose-2,6-bisphosphate 2-phosphohydrolase (FBPPH), EC 3.1.3.46
   D Fructose 2 6 bisphosphate C6H10O12P2 + H2O → Beta-D-Fructose 6-phosphate + Phosphate  (cytosol)

8. D-mannose-6-phosphate aldose-ketose-isomerase (MPAKI_b), EC 5.3.1.8
   Beta-D-Fructose 6-phosphate → D-Mannose 6-phosphate  (cytosol)